Arginine biosynthesis - Streptococcus agalactiae COH1
KEGG pathway sagt00220
Organism: Streptococcus agalactiae COH1 (Prokaryotes > Bacteria > Bacilli > Streptococcus)
The steps and any description are KEGG's general ones. This genome's genes are matched to them by orthology.
Class: Metabolism > Amino acid metabolism

Arginine biosynthesis, ornithine => arginine (module M00844, complete in this genome)
1. Carbamoyl phosphate + L-Ornithine => L-Citrulline. Carbamoyl phosphate + L-Ornithine <=> Orthophosphate + L-Citrulline (R01398, EC 2.1.3.3). Catalysed by ornithine carbamoyltransferase: GBSCOH1_1993, GBSCOH1_1926.
2. L-Citrulline + L-Aspartate => N-(L-Arginino)succinate. ATP + L-Citrulline + L-Aspartate <=> AMP + Diphosphate + N-(L-Arginino)succinate (R01954, EC 6.3.4.5). Catalysed by argininosuccinate synthase: GBSCOH1_0126.
3. N-(L-Arginino)succinate => L-Arginine + Fumarate. N-(L-Arginino)succinate <=> Fumarate + L-Arginine (R01086, EC 4.3.2.1). Catalysed by argininosuccinate lyase: GBSCOH1_0127.

Ornithine-ammonia cycle (module M00978, partly present)
1. Ammonia => L-Glutamine. ATP + L-Glutamate + Ammonia <=> ADP + Orthophosphate + L-Glutamine (R00253, EC 6.3.1.2). Catalysed by glutamine synthetase: GBSCOH1_1609.
2. L-Glutamine => Carbamoyl phosphate. 2 ATP + L-Glutamine + HCO3- + H2O <=> 2 ADP + Orthophosphate + L-Glutamate + Carbamoyl phosphate (R00575, EC 6.3.5.5). Catalysed by carbamoyl-phosphate synthase large subunit: GBSCOH1_1223, GBSCOH1_0952; carbamoyl-phosphate synthase small subunit: GBSCOH1_1224, GBSCOH1_0953.
3. Carbamoyl phosphate => L-Citrulline. Reaction R01398 (GBSCOH1_1993, GBSCOH1_1926), as in step 1 of module M00844.
4. L-Citrulline => N-(L-Arginino)succinate. Reaction R01954 (GBSCOH1_0126), as in step 2 of module M00844.
5. N-(L-Arginino)succinate => L-Arginine. Reaction R01086 (GBSCOH1_0127), as in step 3 of module M00844.
6. L-Arginine => CO2 + Ammonia. Reaction R13308. No gene is listed for this step.

Further reactions
Ammonia <=> Carbamoyl phosphate. ATP + Ammonia + HCO3- <=> ADP + Carbamoyl phosphate + H2O (R00150, EC 2.7.2.2). Catalysed by carbamate kinase: GBSCOH1_1995, GBSCOH1_1925.
L-Glutamate <=> Ammonia. L-Glutamate + NADP+ + H2O <=> 2-Oxoglutarate + Ammonia + NADPH + H+ (R00248, EC 1.4.1.4). Catalysed by glutamate dehydrogenase (NADP+): GBSCOH1_1195.
L-Arginine <=> L-Citrulline. L-Arginine + H2O <=> L-Citrulline + Ammonia (R00552, EC 3.5.3.6). Catalysed by arginine deiminase: GBSCOH1_1990.
L-Glutamine => Ammonia. L-Glutamine + H2O <=> L-Glutamate + Ammonia (R00256, EC 6.3.5.5). Catalysed by carbamoyl-phosphate synthase large subunit: GBSCOH1_1223, GBSCOH1_0952; carbamoyl-phosphate synthase small subunit: GBSCOH1_1224, GBSCOH1_0953.
2-Oxoglutarate => L-Glutamate. L-Alanine + 2-Oxoglutarate <=> Pyruvate + L-Glutamate (R00258, EC 2.6.1.2). Catalysed by alanine-synthesizing transaminase: GBSCOH1_1527.

Modules complete in this genome
Arginine biosynthesis, ornithine => arginine (M00844)
